Path2Models BMID000000141321: Glyoxylate and dicarboxylate metabolism
Organism: Rhodospirillum rubrum (strain ATCC 11170 / NCIB 8255)
36 reactions and 75 genes.
The model assigns no subsystems; reactions are grouped by the KEGG pathway of their KEGG reaction, so a group may be only a fragment of its pathway. Arrows are two-way because the pipeline did not curate directions.

- H2O + cis-aconitate(3-) <=> isocitrate(3-) in the intracellular. isocitrate hydro-lyase (cis-aconitate-forming) (EC 4.2.1.3), encoded by Rru_A3511.
- H2O + cis-aconitate(3-) <=> citrate in the intracellular. citrate hydro-lyase (cis-aconitate-forming) (EC 4.2.1.3, 4.2.1.4), encoded by Rru_A3511 or MetaCyc_GCN1_3573_MONOMER.
- H2O + acetyl-CoA(4-) + oxaloacetate <=> H(+) + CoA + citrate in the intracellular. acetyl-CoA:oxaloacetate C-acetyltransferase (thioester-hydrolysing) (EC 2.3.3.1, 2.3.3.3, 4.1.3.7), encoded by Rru_A1600 or Rru_A1200 or MetaCyc_GCN1_1625_MONOMER.
- CoA + acetoacetyl-CoA(4-) <=> 2 acetyl-CoA(4-) in the intracellular. Acetyl-CoA:acetyl-CoA C-acetyltransferase (EC 2.3.1.16, 2.3.1.9), encoded by Rru_A0274 or Rru_A1380 or Rru_A1469 or Rru_A1946 or Rru_A3387.
- acetyl-CoA(4-) + glyoxylate <=> (S)-malyl-CoA in the intracellular. (3S)-3-carboxy-3-hydroxypropanoyl-CoA glyoxylate-lyase (acetyl-CoA-forming) (EC 4.1.3.24), encoded by Rru_A0217 or MetaCyc_GCN1_224_MONOMER.
- CoA + ATP + (S)-malate <=> (S)-malyl-CoA + ADP + phosphate in the intracellular. (S)-Malate:CoA ligase (ADP-forming) (EC 6.2.1.9), encoded by Rru_A2550 or MetaCyc_GCN1_1234_MONOMER.
- H2O + acetyl-CoA(4-) + glyoxylate <=> H(+) + CoA + (S)-malate in the intracellular. acetyl-CoA:glyoxylate C-acetyltransferase (thioester-hydrolysing, carboxymethyl-forming) (EC 2.3.3.9, 4.1.3.2), no gene assigned.
- H(+) + NADH(2-) + oxaloacetate <=> NAD(+) + (S)-malate in the intracellular. (S)-malate:NAD+ oxidoreductase (EC 1.1.1.299, 1.1.1.37, 1.1.1.38), encoded by Rru_A1210 or MetaCyc_GCN1_1233_MONOMER.
- H(+) + NADH(2-) + 3-hydroxypyruvate <=> D-glycerate + NAD(+) in the intracellular. D-Glycerate:NAD+ 2-oxidoreductase (EC 1.1.1.26, 1.1.1.29, 1.1.1.79, 1.1.1.81), encoded by Rru_A2002 or Rru_A2464 or Rru_A1815 or Rru_A3790.
- H(+) + 3-hydroxypyruvate + NADPH <=> D-glycerate + NADP(+) in the intracellular. D-Glycerate:NADP+ 2-oxidoreductase (EC 1.1.1.79, 1.1.1.81, 1.1.1.92), encoded by Rru_A2002 or Rru_A2464 or Rru_A1815 or Rru_A3790 or MetaCyc_GCN1_2506_MONOMER.
- H(+) + NADPH + glyoxylate <=> glycolate + NADP(+) in the intracellular. glycolate:NADP+ oxidoreductase (EC 1.1.1.26, 1.1.1.79), encoded by Rru_A2002 or Rru_A1413 or Rru_A1815 or Rru_A3790.
- hydrogen peroxide + glyoxylate <=> glycolate + dioxygen in the intracellular. Glycolate:oxygen 2-oxidoreductase (EC 1.1.3.-, 1.1.3.15), encoded by Rru_A1413 or Rru_A1815 or Rru_A2002 or Rru_A3790.
- H(+) + NADH(2-) + glyoxylate <=> glycolate + NAD(+) in the intracellular. Glycolate:NAD+ oxidoreductase (EC 1.1.1.26, 1.1.1.29, 1.1.1.79), encoded by Rru_A1815 or Rru_A3790 or Rru_A1413 or Rru_A2002 or MetaCyc_GCN1_1847_MONOMER or MetaCyc_GCN1_3855_MONOMER.
- H2O + 2-phosphonatoglycolate(3-) <=> glycolate + phosphate in the intracellular. 2-Phosphoglycolate phosphohydrolase (EC 3.1.3.18), encoded by Rru_A1683 or Rru_A1956 or Rru_A2658 or Rru_A3031 or MetaCyc_GCN1_1292_MONOMER or MetaCyc_GCN1_1711_MONOMER or MetaCyc_GCN1_1988_MONOMER or MetaCyc_GCN1_3084_MONOMER.
- AH2 + glyoxylate <=> glycolate + an oxidized electron acceptor in the intracellular. glycolate:acceptor 2-oxidoreductase (EC 1.1.99.14), encoded by Rru_A1413 or Rru_A1815 or Rru_A2002 or Rru_A3790.
- AH2 + mesaconyl-C1-CoA <=> methylsuccinyl-CoA + an oxidized electron acceptor in the intracellular. methylsuccinyl-CoA:acceptor 2,3-oxidoreductase, encoded by Rru_A3064.
- (S)-ethylmalonyl-CoA <=> methylsuccinyl-CoA in the intracellular. (2R)-ethylmalonyl-CoA CoA-carbonylmutase, encoded by Rru_A3062.
- formate + NAD(+) <=> NADH(2-) + CO(2) in the intracellular. Formate:NAD+ oxidoreductase (EC 1.2.1.2), encoded by Rru_A0324 or MetaCyc_GCN1_335_MONOMER or MetaCyc_GCN1_2154_MONOMER.
- CO(2) + crotonoyl-CoA(4-) + NADPH <=> (2S)-ethylmalonyl-CoA + NADP(+) in the intracellular. ethylmalonyl-CoA:NADP+ oxidoreductase (decarboxylating) (EC 1.3.1.85), encoded by Rru_A3063.
- (2S)-ethylmalonyl-CoA <=> (S)-ethylmalonyl-CoA in the intracellular. (2S)-ethylmalonyl-CoA epimerase (EC 5.1.99.1), encoded by Rru_A1572.
- H(+) + acetoacetyl-CoA(4-) + NADPH <=> (R)-3-hydroxybutanoyl-CoA(4-) + NADP(+) in the intracellular. (R)-3-Hydroxybutanoyl-CoA:NADP+ oxidoreductase (EC 1.1.1.36), encoded by Rru_A0273.
- H2O + crotonoyl-CoA(4-) <=> (R)-3-hydroxybutanoyl-CoA(4-) in the intracellular. (3R)-3-Hydroxybutanoyl-CoA hydro-lyase (EC 1.1.1.36, 4.2.1.55), encoded by MetaCyc_GCN1_3866_MONOMER.
- glycine + (6S)-5,6,7,8-tetrahydrofolate + NAD(+) <=> NADH(2-) + CO(2) + NH4(+) + (6R)-5,10-methylenetetrahydrofolate in the intracellular. glycine synthase (EC 1.4.4.2, 1.8.1.4, 2.1.2.10), encoded by Rru_A3050 or Rru_A3051 or MetaCyc_GCN1_1238_MONOMER.
- (6R)-5,10-methylenetetrahydrofolate + H2O + glycine <=> L-serine + (6S)-5,6,7,8-tetrahydrofolate in the intracellular. 5,10-Methylenetetrahydrofolate:glycine hydroxymethyltransferase (EC 2.1.2.1), encoded by Rru_A1142 or Rru_A1827 or Rru_A3051 or MetaCyc_GCN1_1165_MONOMER or MetaCyc_GCN1_1859_MONOMER.
- L-serine + glyoxylate <=> glycine + 3-hydroxypyruvate in the intracellular. L-Serine:glyoxylate aminotransferase (EC 2.6.1.45), encoded by Rru_A1142 or Rru_A1827.
- 3-hydroxypyruvate <=> 2-hydroxy-3-oxopropanoate in the intracellular. hydroxypyruvate aldose-ketose-isomerase (EC 5.3.1.22), encoded by Rru_A2503 or MetaCyc_GCN1_2545_MONOMER.
- H2O + 10-formyltetrahydrofolate(2-) <=> H(+) + formate + (6S)-5,6,7,8-tetrahydrofolate in the intracellular. 10-Formyltetrahydrofolate amidohydrolase (EC 3.5.1.10), encoded by Rru_A0556 or MetaCyc_GCN1_570_MONOMER.
- formate + L-glutamate <=> N-formyl-L-glutamate(2-) + H2O in the intracellular. N-Formyl-L-glutamate amidohydrolase (EC 3.5.1.68), encoded by Rru_A1300 or MetaCyc_GCN1_1324_MONOMER or MetaCyc_GCN1_2505_MONOMER or MetaCyc_GCN1_2590_MONOMER.
- H(+) + L-glutamine zwitterion + ADP + phosphate <=> NH4(+) + ATP + L-glutamate in the intracellular. L-Glutamate:ammonia ligase (ADP-forming) (EC 6.3.1.2), encoded by Rru_A1252 or Rru_A1253 or Rru_A2079 or Rru_A2086 or MetaCyc_GCN1_1276_MONOMER or MetaCyc_GCN1_1277_MONOMER or MetaCyc_GCN1_2113_MONOMER or MetaCyc_GCN1_2121_MONOMER.
- 2 H(+) + 3-phospho-D-glycerate + 2-phosphonatoglycolate(3-) <=> D-ribulose 1,5-bisphosphate(4-) + dioxygen in the intracellular. D-Ribulose 1,5-bisphosphate oxygenase (EC 4.1.1.-, 4.1.1.39), encoded by Rru_A1998 or Rru_A2400.
- 2 H2O + dioxygen <=> 2 hydrogen peroxide in the intracellular. hydrogen-peroxide:hydrogen-peroxide oxidoreductase (EC 1.11.1.21, 1.11.1.6), encoded by Rru_A1356 or Rru_A2489 or MetaCyc_GCN1_1379_MONOMER or MetaCyc_GCN1_2531_MONOMER.
- succinyl-CoA(5-) <=> (R)-methylmalonyl-CoA(5-) in the intracellular. (R)-Methylmalonyl-CoA CoA-carbonylmutase (EC 5.4.99.2), encoded by Rru_A2479 or Rru_A2480.
- (R)-methylmalonyl-CoA(5-) <=> (S)-methylmalonyl-CoA(5-) in the intracellular. Methylmalonyl-CoA epimerase (EC 5.1.99.1), encoded by Rru_A1572.
- H(+) + (S)-methylmalonyl-CoA(5-) + ADP + phosphate <=> ATP + bicarbonate + propionyl-CoA(4-) in the intracellular. Propanoyl-CoA:carbon-dioxide ligase (ADP-forming) (EC 6.4.1.3), encoded by Rru_A0052 or Rru_A0053.
- glyoxylate + propionyl-CoA(4-) <=> (2R,3S)-β-methylmalyl-CoA in the intracellular. L-erythro-3-Methylmalyl-CoA glyoxylate-lyase (propanoyl-CoA-forming) (EC 4.1.3.24), encoded by Rru_A0217.
- H2O + mesaconyl-C1-CoA <=> (2R,3S)-β-methylmalyl-CoA in the intracellular. R05076, encoded by Rru_A1201.

Genes: Rru_A3511, MetaCyc_GCN1_3573_MONOMER, Rru_A1600, Rru_A1200, MetaCyc_GCN1_1625_MONOMER, Rru_A1210, MetaCyc_GCN1_1233_MONOMER, Rru_A0274, Rru_A1380, Rru_A1469, Rru_A1946, Rru_A3387, Rru_A1252, Rru_A1253, Rru_A2079, Rru_A2086, MetaCyc_GCN1_1276_MONOMER, MetaCyc_GCN1_1277_MONOMER, MetaCyc_GCN1_2113_MONOMER, MetaCyc_GCN1_2121_MONOMER, Rru_A1142, Rru_A1827, Rru_A3051, MetaCyc_GCN1_1165_MONOMER, MetaCyc_GCN1_1859_MONOMER, Rru_A2002, Rru_A2464, Rru_A1815, Rru_A3790, MetaCyc_GCN1_2506_MONOMER, Rru_A2479, Rru_A2480, Rru_A1572, Rru_A0052, Rru_A0053, Rru_A1300, MetaCyc_GCN1_1324_MONOMER, MetaCyc_GCN1_2505_MONOMER, MetaCyc_GCN1_2590_MONOMER, Rru_A2503, MetaCyc_GCN1_2545_MONOMER, Rru_A0556, MetaCyc_GCN1_570_MONOMER, Rru_A1413, MetaCyc_GCN1_1847_MONOMER, MetaCyc_GCN1_3855_MONOMER, Rru_A0324, MetaCyc_GCN1_335_MONOMER, MetaCyc_GCN1_2154_MONOMER, Rru_A0217, MetaCyc_GCN1_224_MONOMER, Rru_A1998, Rru_A2400, Rru_A1683, Rru_A1956, Rru_A2658, Rru_A3031, MetaCyc_GCN1_1292_MONOMER, MetaCyc_GCN1_1711_MONOMER, MetaCyc_GCN1_1988_MONOMER, MetaCyc_GCN1_3084_MONOMER, Rru_A0273, Rru_A3063, Rru_A3062, Rru_A3064, Rru_A1201, Rru_A3050, MetaCyc_GCN1_1238_MONOMER, Rru_A1356, Rru_A2489, MetaCyc_GCN1_1379_MONOMER, MetaCyc_GCN1_2531_MONOMER, Rru_A2550, MetaCyc_GCN1_1234_MONOMER, MetaCyc_GCN1_3866_MONOMER